Model Exported from COBRA Toolbox (emilpaulitz/PCM): Aminobenzoate degradation
Organism: an organism or community that the file does not name
3 reactions and 4 genes.

1. 4-nitrophenyl phosphate phosphohydrolase, EC 3.1.3.1, 3.1.3.2, 3.1.3.41
   H2O, water + 4-Nitrophenyl phosphate → Orthophosphate + 2 H+, proton + 4-Nitrophenol  (chloroplast)
   Genes: CFC21_019507
   Note: Imported from aragem model, gpr from Uniprot

2. benzoate:CoA ligase (AMP-forming), EC 6.2.1.25
   Adenosine 5-triphosphate + CoA + 3 H+, proton + Benzoate → Diphosphate, Pyrophosphate + Adenosine 5-monophosphate + Benzoyl-CoA  (chloroplast)
   Genes: lcl_CM022221.1_prot_KAF7050890.1_4096 or lcl_CM022222.1_prot_KAF7055743.1_4108 or lcl_CM022223.1_prot_KAF7062141.1_5986
   Note: Evidence and GPR from Uniprot or BRENDA

3. phenol,NADPH:oxogen oxidoreductase (2-hydroxylating), EC 1.14.13.7
   NADPH + O2, oxygen + H+, proton + Phenol → H2O, water + NADP+ + Catechol  (chloroplast)
   Note: Evidence and GPR from Uniprot or BRENDA

Genes: CFC21_019507, lcl_CM022221.1_prot_KAF7050890.1_4096, lcl_CM022222.1_prot_KAF7055743.1_4108, lcl_CM022223.1_prot_KAF7062141.1_5986